Cardiolipin Biosynthesis CL(i-15:0/i-16:0/20:0/23:0) (PW545469)

Organism: Mus musculus
Category: Metabolic
Propagated by homology from PW465527

Description
Cardiolipin (CL) is an important component of the inner mitochondrial membrane where it constitutes about 20% of the total lipid composition. It is essential for the optimal function of numerous enzymes that are involved in mitochondrial energy metabolism (Wikipedia). Cardiolipin biosynthesis occurs mainly in the mitochondria, but there also exists an alternative synthesis route for CDP-diacylglycerol that takes place in the endoplasmic reticulum. This second route may supplement this pathway. All membrane-localized enzymes are coloured dark green in the image. First, dihydroxyacetone phosphate (or glycerone phosphate) from glycolysis is used by the cytosolic enzyme glycerol-3-phosphate dehydrogenase [NAD(+)] to synthesize sn-glycerol 3-phosphate. Second, the mitochondrial outer membrane enzyme glycerol-3-phosphate acyltransferase esterifies an acyl-group to the sn-1 position of sn-glycerol 3-phosphate to form 1-acyl-sn-glycerol 3-phosphate (lysophosphatidic acid or LPA). Third, the enzyme 1-acyl-sn-glycerol-3-phosphate acyltransferase converts LPA into phosphatidic acid (PA or 1,2-diacyl-sn-glycerol 3-phosphate) by esterifying an acyl-group to the sn-2 position of the glycerol backbone. PA is then transferred to the inner mitochondrial membrane to continue cardiolipin synthesis. Fourth, magnesium-dependent phosphatidate cytidylyltransferase catalyzes the conversion of PA into CDP-diacylglycerol. Fifth, CDP-diacylglycerol--glycerol-3-phosphate 3-phosphatidyltransferase synthesizes phosphatidylglycerophosphate (PGP). Sixth, phosphatidylglycerophosphatase and protein-tyrosine phosphatase dephosphorylates PGP to form phosphatidylglycerol (PG). Last, cardiolipin synthase catalyzes the synthesis of cardiolipin by transferring a phosphatidyl group from a second CDP-diacylglycerol to PG. It requires a divalent metal cation cofactor.

Proteins
Glycerol-3-phosphate dehydrogenase [NAD(+)], cytoplasmic (Gpd1, P13707); Glycerol-3-phosphate dehydrogenase [NAD(+)], cytoplasmic (Gpd1, Q5DTS5); 1-Acyl-sn-glycerol-3-phosphate acyltransferase epsilon (Agpat5, Q9D1E8); 1-acyl-sn-glycerol-3-phosphate acyltransferase epsilon (Agpat5, Q8CGN6); Phosphatidate cytidylyltransferase 2 (Cds2, Q99L43); Phosphatidate cytidylyltransferase 2 (Cds2, Q6NSU1); CDP-diacylglycerol--glycerol-3-phosphate 3-phosphatidyltransferase, mitochondrial (Pgs1, Q8BHF7); CDP-diacylglycerol--glycerol-3-phosphate 3-phosphatidyltransferase, mitochondrial (Pgs1, Q8R4R7); Phosphatidylglycerophosphatase and protein-tyrosine phosphatase 1 (Ptpmt1, Q66GT5); Phosphatidylglycerophosphatase and protein-tyrosine phosphatase 1 (Ptpmt1, Q9D622); Glycerol-3-phosphate acyltransferase; Cardiolipin synthase

Genes in the diagram
Gpam, Crls1

Metabolites
CDP-DG(i-15:0/i-16:0); Coenzyme A; Cytidine monophosphate; Cytidine triphosphate; Dihydroxyacetone phosphate; Glycerol 3-phosphate; Hydrogen Ion; Isohexadecanoyl-CoA; Isopentadecanoyl-CoA; LysoPA(i-15:0/0:0); NAD; NADH; PG(16:0/16:0); Phosphate; Pyrophosphate; Water

Reactions among these elements
1. Dihydroxyacetone phosphate + NADH => Glycerol 3-phosphate + NAD; catalysed by Glycerol-3-phosphate dehydrogenase [NAD(+)], cytoplasmic (Gpd1)
2. Isopentadecanoyl-CoA + Glycerol 3-phosphate => Coenzyme A + LysoPA(i-15:0/0:0); catalysed by Glycerol-3-phosphate acyltransferase